Metabolic pathways - Treponema peruense (part 2 of 4)
KEGG pathway tper01100
Organism: Treponema peruense (Prokaryotes > Bacteria > Spirochaetota > Treponema)
Derived from the reference map by orthology, which does not show that the pathway is active here.

## De novo purine biosynthesis, PRPP + glutamine => IMP (module M00048, partly present)
5. 2-(Formamido)-N1-(5'-phosphoribosyl)acetamidine <=> Aminoimidazole ribotide. ATP + 2-(Formamido)-N1-(5'-phosphoribosyl)acetamidine <=> ADP + Orthophosphate + Aminoimidazole ribotide (R04208, EC 6.3.3.1). Catalysed by phosphoribosylformylglycinamidine cyclo-ligase: IWA51_01995.
6. Aminoimidazole ribotide <=> 5-Carboxyamino-1-(5-phospho-D-ribosyl)imidazole. Reaction R07404. No gene is listed for this step.
7. 5-Carboxyamino-1-(5-phospho-D-ribosyl)imidazole <=> 1-(5-Phospho-D-ribosyl)-5-amino-4-imidazolecarboxylate (R07405, EC 5.4.99.18). Catalysed by 5-(carboxyamino)imidazole ribonucleotide mutase: purE (IWA51_01985).
8. 1-(5-Phospho-D-ribosyl)-5-amino-4-imidazolecarboxylate <=> 1-(5'-Phosphoribosyl)-5-amino-4-(N-succinocarboxamide)-imidazole. ATP + 1-(5-Phospho-D-ribosyl)-5-amino-4-imidazolecarboxylate + L-Aspartate <=> ADP + Orthophosphate + 1-(5'-Phosphoribosyl)-5-amino-4-(N-succinocarboxamide)-imidazole (R04591, EC 6.3.2.6). Catalysed by phosphoribosylaminoimidazole-succinocarboxamide synthase: IWA51_10015.
9. 1-(5'-Phosphoribosyl)-5-amino-4-(N-succinocarboxamide)-imidazole <=> 1-(5'-Phosphoribosyl)-5-amino-4-imidazolecarboxamide. 1-(5'-Phosphoribosyl)-5-amino-4-(N-succinocarboxamide)-imidazole <=> Fumarate + 1-(5'-Phosphoribosyl)-5-amino-4-imidazolecarboxamide (R04559, EC 4.3.2.2). Catalysed by adenylosuccinate lyase: IWA51_02915.
10. 1-(5'-Phosphoribosyl)-5-amino-4-imidazolecarboxamide <=> 1-(5'-Phosphoribosyl)-5-formamido-4-imidazolecarboxamide. 10-Formyltetrahydrofolate + 1-(5'-Phosphoribosyl)-5-amino-4-imidazolecarboxamide <=> Tetrahydrofolate + 1-(5'-Phosphoribosyl)-5-formamido-4-imidazolecarboxamide (R04560, EC 2.1.2.3). Catalysed by phosphoribosylaminoimidazolecarboxamide formyltransferase / IMP cyclohydrolase: IWA51_11105.
11. 1-(5'-Phosphoribosyl)-5-formamido-4-imidazolecarboxamide <=> IMP. IMP + H2O <=> 1-(5'-Phosphoribosyl)-5-formamido-4-imidazolecarboxamide (R01127, EC 3.5.4.10). Catalysed by phosphoribosylaminoimidazolecarboxamide formyltransferase / IMP cyclohydrolase: IWA51_11105; IMP cyclohydrolase: IWA51_08350.

## Reductive pentose phosphate cycle (Calvin cycle) (module M00165, partly present)
1. CO2 + D-Ribulose 1,5-bisphosphate <=> 3-Phospho-D-glycerate. Reaction R00024. No gene is listed for this step.
2. 3-Phospho-D-glycerate <=> 3-Phospho-D-glyceroyl phosphate. ATP + 3-Phospho-D-glycerate <=> ADP + 3-Phospho-D-glyceroyl phosphate (R01512, EC 2.7.2.3). Catalysed by phosphoglycerate kinase: IWA51_08800.
3. 3-Phospho-D-glyceroyl phosphate <=> D-Glyceraldehyde 3-phosphate. D-Glyceraldehyde 3-phosphate + Orthophosphate + NAD+ <=> 3-Phospho-D-glyceroyl phosphate + NADH + H+ (R01061, EC 1.2.1.12). Catalysed by glyceraldehyde 3-phosphate dehydrogenase (phosphorylating): gap (IWA51_03970).
4. D-Glyceraldehyde 3-phosphate <=> Glycerone phosphate (R01015, EC 5.3.1.1). Catalysed by triosephosphate isomerase (TIM): IWA51_08795.
5. D-Glyceraldehyde 3-phosphate + Glycerone phosphate <=> D-Fructose 1,6-bisphosphate. D-Fructose 1,6-bisphosphate <=> Glycerone phosphate + D-Glyceraldehyde 3-phosphate (R01068, EC 4.1.2.13). Catalysed by fructose-bisphosphate aldolase, class II: IWA51_08255.
6. D-Fructose 1,6-bisphosphate <=> D-Fructose 6-phosphate. Reaction R00762. No gene is listed for this step.
7. D-Fructose 6-phosphate + D-Glyceraldehyde 3-phosphate <=> D-Erythrose 4-phosphate + D-Xylulose 5-phosphate. Reaction R01067 (tkt), as in step 1 of module M00007.
8. D-Erythrose 4-phosphate + Glycerone phosphate <=> Sedoheptulose 1,7-bisphosphate. Sedoheptulose 1,7-bisphosphate <=> Glycerone phosphate + D-Erythrose 4-phosphate (R01829, EC 4.1.2.13). Catalysed by fructose-bisphosphate aldolase, class II: IWA51_08255.
9. From the product of step 7: D-Erythrose 4-phosphate + D-Fructose 6-phosphate <=> Sedoheptulose 7-phosphate + D-Glyceraldehyde 3-phosphate. Reaction R08575 (IWA51_03770), as in step 2 of module M00007.
10. From the product of step 8: Sedoheptulose 1,7-bisphosphate <=> Sedoheptulose 7-phosphate. Reaction R01845. No gene is listed for this step.
11. Sedoheptulose 7-phosphate + D-Glyceraldehyde 3-phosphate <=> D-Ribose 5-phosphate + D-Xylulose 5-phosphate. Reaction R01641 (tkt), as in step 3 of module M00007.
12. D-Ribose 5-phosphate <=> D-Ribulose 5-phosphate. Reaction R01056 (rpiA), as in step 5 of module M00007.
13. From the product of step 11: D-Xylulose 5-phosphate <=> D-Ribulose 5-phosphate. Reaction R01529 (rpe), as in step 4 of module M00007.
14. D-Ribulose 5-phosphate <=> D-Ribulose 1,5-bisphosphate. Reaction R01523. No gene is listed for this step.

## Glycolysis (Embden-Meyerhof pathway), glucose => pyruvate (module M00001, partly present)
1. alpha-D-Glucose <=> alpha-D-Glucose 6-phosphate. ATP + alpha-D-Glucose <=> ADP + alpha-D-Glucose 6-phosphate (R01786, EC 2.7.1.1). Catalysed by hexokinase: IWA51_07440.
2. alpha-D-Glucose 6-phosphate <=> D-Fructose 6-phosphate (R13199, EC 5.3.1.9). Catalysed by glucose-6-phosphate isomerase: IWA51_03255.
3. D-Fructose 6-phosphate <=> D-Fructose 1,6-bisphosphate. ATP + D-Fructose 6-phosphate <=> ADP + D-Fructose 1,6-bisphosphate (R00756, EC 2.7.1.11). Catalysed by 6-phosphofructokinase 1: IWA51_02530; ATP-dependent phosphofructokinase / diphosphate-dependent phosphofructokinase: IWA51_03140, IWA51_08900.
4. D-Fructose 1,6-bisphosphate <=> Glycerone phosphate + D-Glyceraldehyde 3-phosphate. Reaction R01068 (IWA51_08255), as in step 5 of module M00165.
5. Glycerone phosphate <=> D-Glyceraldehyde 3-phosphate. Reaction R01015 (IWA51_08795), as in step 4 of module M00165.
6. D-Glyceraldehyde 3-phosphate <=> 3-Phospho-D-glyceroyl phosphate. Reaction R01061 (gap), as in step 3 of module M00165.
7. 3-Phospho-D-glyceroyl phosphate <=> 3-Phospho-D-glycerate. Reaction R01512 (IWA51_08800), as in step 2 of module M00165.
8. 3-Phospho-D-glycerate <=> 2-Phospho-D-glycerate. 2-Phospho-D-glycerate <=> 3-Phospho-D-glycerate (R01518, EC 5.4.2.12). Catalysed by 2,3-bisphosphoglycerate-independent phosphoglycerate mutase: IWA51_09365.
9. 2-Phospho-D-glycerate <=> Phosphoenolpyruvate. Reaction R00658. No gene is listed for this step.
10. Phosphoenolpyruvate <=> Pyruvate. ATP + Pyruvate <=> ADP + Phosphoenolpyruvate (R00200, EC 2.7.1.40). Catalysed by pyruvate kinase: pyk (IWA51_02070).

## Lysine biosynthesis, succinyl-DAP pathway, aspartate => lysine (module M00016, partly present)
1. L-Aspartate <=> 4-Phospho-L-aspartate. Reaction R00480 (IWA51_04180, thrA), as in step 1 of module M00017.
2. 4-Phospho-L-aspartate <=> L-Aspartate 4-semialdehyde. Reaction R02291 (asd), as in step 2 of module M00017.
3. L-Aspartate 4-semialdehyde <=> (2S,4S)-4-Hydroxy-2,3,4,5-tetrahydrodipicolinate. L-Aspartate 4-semialdehyde + Pyruvate <=> (2S,4S)-4-Hydroxy-2,3,4,5-tetrahydrodipicolinate + H2O (R10147, EC 4.3.3.7). Catalysed by 4-hydroxy-tetrahydrodipicolinate synthase: IWA51_08580.
4. (2S,4S)-4-Hydroxy-2,3,4,5-tetrahydrodipicolinate <=> 2,3,4,5-Tetrahydrodipicolinate. 2,3,4,5-Tetrahydrodipicolinate + NAD+ + H2O <=> (2S,4S)-4-Hydroxy-2,3,4,5-tetrahydrodipicolinate + NADH + H+ (R04198, EC 1.17.1.8). Catalysed by 4-hydroxy-tetrahydrodipicolinate reductase: dapB (IWA51_04185). Alternatively: 2,3,4,5-Tetrahydrodipicolinate + NADP+ + H2O <=> (2S,4S)-4-Hydroxy-2,3,4,5-tetrahydrodipicolinate + NADPH + H+ (R04199, EC 1.17.1.8). Catalysed by 4-hydroxy-tetrahydrodipicolinate reductase: dapB.
5. 2,3,4,5-Tetrahydrodipicolinate <=> N-Succinyl-2-L-amino-6-oxoheptanedioate. Reaction R04365. No gene is listed for this step.
6. N-Succinyl-2-L-amino-6-oxoheptanedioate <=> N-Succinyl-LL-2,6-diaminoheptanedioate. N-Succinyl-LL-2,6-diaminoheptanedioate + 2-Oxoglutarate <=> N-Succinyl-2-L-amino-6-oxoheptanedioate + L-Glutamate (R04475, EC 2.6.1.17). Catalysed by acetylornithine/N-succinyldiaminopimelate aminotransferase: IWA51_04335.
7. N-Succinyl-LL-2,6-diaminoheptanedioate <=> LL-2,6-Diaminoheptanedioate. N-Succinyl-LL-2,6-diaminoheptanedioate + H2O <=> Succinate + LL-2,6-Diaminoheptanedioate (R02734, EC 3.5.1.18). Catalysed by succinyl-diaminopimelate desuccinylase: IWA51_04445.
8. LL-2,6-Diaminoheptanedioate <=> meso-2,6-Diaminoheptanedioate. Reaction R02735. No gene is listed for this step.
9. meso-2,6-Diaminoheptanedioate <=> L-Lysine. meso-2,6-Diaminoheptanedioate <=> L-Lysine + CO2 (R00451, EC 4.1.1.20). Catalysed by diaminopimelate decarboxylase: IWA51_09500.

## C5 isoprenoid biosynthesis, non-mevalonate pathway (module M00096, partly present)
1. D-Glyceraldehyde 3-phosphate + Pyruvate <=> 1-Deoxy-D-xylulose 5-phosphate. Pyruvate + D-Glyceraldehyde 3-phosphate <=> 1-Deoxy-D-xylulose 5-phosphate + CO2 (R05636, EC 2.2.1.7). Catalysed by 1-deoxy-D-xylulose-5-phosphate synthase: IWA51_07520.
2. 1-Deoxy-D-xylulose 5-phosphate <=> 2-C-Methyl-D-erythritol 4-phosphate. 2-C-Methyl-D-erythritol 4-phosphate + NADP+ <=> 1-Deoxy-D-xylulose 5-phosphate + NADPH + H+ (R05688, EC 1.1.1.267). Catalysed by 1-deoxy-D-xylulose-5-phosphate reductoisomerase: IWA51_06355.
3. 2-C-Methyl-D-erythritol 4-phosphate <=> 4-(Cytidine 5'-diphospho)-2-C-methyl-D-erythritol. 2-C-Methyl-D-erythritol 4-phosphate + CTP <=> 4-(Cytidine 5'-diphospho)-2-C-methyl-D-erythritol + Diphosphate (R05633, EC 2.7.7.60). Catalysed by 2-C-methyl-D-erythritol 4-phosphate cytidylyltransferase: IWA51_06000; 2-C-methyl-D-erythritol 4-phosphate cytidylyltransferase / 2-C-methyl-D-erythritol 2,4-cyclodiphosphate synthase: IWA51_08960.
4. 4-(Cytidine 5'-diphospho)-2-C-methyl-D-erythritol <=> 2-Phospho-4-(cytidine 5'-diphospho)-2-C-methyl-D-erythritol. 4-(Cytidine 5'-diphospho)-2-C-methyl-D-erythritol + ATP <=> 2-Phospho-4-(cytidine 5'-diphospho)-2-C-methyl-D-erythritol + ADP (R05634, EC 2.7.1.148). Catalysed by 4-diphosphocytidyl-2-C-methyl-D-erythritol kinase: ispE (IWA51_04520).
5. 2-Phospho-4-(cytidine 5'-diphospho)-2-C-methyl-D-erythritol <=> 2-C-Methyl-D-erythritol 2,4-cyclodiphosphate. 2-Phospho-4-(cytidine 5'-diphospho)-2-C-methyl-D-erythritol <=> 2-C-Methyl-D-erythritol 2,4-cyclodiphosphate + CMP (R05637, EC 4.6.1.12). Catalysed by 2-C-methyl-D-erythritol 4-phosphate cytidylyltransferase / 2-C-methyl-D-erythritol 2,4-cyclodiphosphate synthase: IWA51_08960.
6. 2-C-Methyl-D-erythritol 2,4-cyclodiphosphate <=> 1-Hydroxy-2-methyl-2-butenyl 4-diphosphate. 2-C-Methyl-D-erythritol 2,4-cyclodiphosphate + 2 Reduced ferredoxin <=> 1-Hydroxy-2-methyl-2-butenyl 4-diphosphate + H2O + 2 Oxidized ferredoxin (R08689, EC 1.17.7.1). Catalysed by (E)-4-hydroxy-3-methylbut-2-enyl-diphosphate synthase: ispG (IWA51_06670). Alternatively: 1-Hydroxy-2-methyl-2-butenyl 4-diphosphate + H2O + Oxidized flavodoxin <=> 2-C-Methyl-D-erythritol 2,4-cyclodiphosphate + Reduced flavodoxin (R10859, EC 1.17.7.3). Catalysed by (E)-4-hydroxy-3-methylbut-2-enyl-diphosphate synthase: ispG.
7. 1-Hydroxy-2-methyl-2-butenyl 4-diphosphate <=> Isopentenyl diphosphate. 1-Hydroxy-2-methyl-2-butenyl 4-diphosphate + 2 Reduced ferredoxin + 2 H+ <=> Isopentenyl diphosphate + 2 Oxidized ferredoxin + H2O (R05884, EC 1.17.7.4). Catalysed by 4-hydroxy-3-methylbut-2-en-1-yl diphosphate reductase: ispH (IWA51_02050).
8. Isopentenyl diphosphate <=> Dimethylallyl diphosphate. Reaction R01123. No gene is listed for this step.

## Histidine biosynthesis, PRPP => histidine (module M00026, partly present)
1. 5-Phospho-alpha-D-ribose 1-diphosphate <=> 1-(5-Phospho-D-ribosyl)-ATP. 1-(5-Phospho-D-ribosyl)-ATP + Diphosphate <=> ATP + 5-Phospho-alpha-D-ribose 1-diphosphate (R01071, EC 2.4.2.17). Catalysed by ATP phosphoribosyltransferase: hisG (IWA51_02605).
2. 1-(5-Phospho-D-ribosyl)-ATP <=> Phosphoribosyl-AMP. Reaction R04035. No gene is listed for this step.
3. Phosphoribosyl-AMP <=> 5-(5-Phospho-D-ribosylaminoformimino)-1-(5-phosphoribosyl)-imidazole-4-carboxamide. Reaction R04037. No gene is listed for this step.
4. 5-(5-Phospho-D-ribosylaminoformimino)-1-(5-phosphoribosyl)-imidazole-4-carboxamide <=> N-(5'-Phospho-D-1'-ribulosylformimino)-5-amino-1-(5''-phospho-D-ribosyl)-4-imidazolecarboxamide. Reaction R04640. No gene is listed for this step.
5. N-(5'-Phospho-D-1'-ribulosylformimino)-5-amino-1-(5''-phospho-D-ribosyl)-4-imidazolecarboxamide <=> D-erythro-1-(Imidazol-4-yl)glycerol 3-phosphate. N-(5'-Phospho-D-1'-ribulosylformimino)-5-amino-1-(5''-phospho-D-ribosyl)-4-imidazolecarboxamide + L-Glutamine <=> D-erythro-1-(Imidazol-4-yl)glycerol 3-phosphate + 1-(5'-Phosphoribosyl)-5-amino-4-imidazolecarboxamide + L-Glutamate (R04558, EC 4.3.2.10). Catalysed by imidazole glycerol-phosphate synthase subunit HisF: hisF (IWA51_02075), IWA51_02370; imidazole glycerol-phosphate synthase subunit HisH: hisH (IWA51_02080).
6. D-erythro-1-(Imidazol-4-yl)glycerol 3-phosphate <=> 3-(Imidazol-4-yl)-2-oxopropyl phosphate. D-erythro-1-(Imidazol-4-yl)glycerol 3-phosphate <=> 3-(Imidazol-4-yl)-2-oxopropyl phosphate + H2O (R03457, EC 4.2.1.19). Catalysed by imidazoleglycerol-phosphate dehydratase: IWA51_02610.
7. 3-(Imidazol-4-yl)-2-oxopropyl phosphate <=> L-Histidinol phosphate. L-Histidinol phosphate + 2-Oxoglutarate <=> 3-(Imidazol-4-yl)-2-oxopropyl phosphate + L-Glutamate (R03243, EC 2.6.1.9). Catalysed by histidinol-phosphate aminotransferase: hisC (IWA51_02250).
8. L-Histidinol phosphate <=> L-Histidinol. L-Histidinol phosphate + H2O <=> L-Histidinol + Orthophosphate (R03013, EC 3.1.3.15). Catalysed by histidinol-phosphatase (PHP family): IWA51_00090, IWA51_02450.
9. L-Histidinol <=> L-Histidinal. L-Histidinol + NAD+ <=> L-Histidinal + NADH + H+ (R03012, EC 1.1.1.23). Catalysed by histidinol dehydrogenase: hisD (IWA51_02365).
10. L-Histidinal <=> L-Histidine. L-Histidinal + H2O + NAD+ <=> L-Histidine + NADH + H+ (R01163, EC 1.1.1.23). Catalysed by histidinol dehydrogenase: hisD.

## Gluconeogenesis, oxaloacetate => fructose-6P (module M00003, partly present)
1. Oxaloacetate <=> Phosphoenolpyruvate. GTP + Oxaloacetate <=> GDP + Phosphoenolpyruvate + CO2 (R00431, EC 4.1.1.32). Catalysed by phosphoenolpyruvate carboxykinase (GTP): IWA51_04055. Alternatively: ITP + Oxaloacetate <=> IDP + Phosphoenolpyruvate + CO2 (R00726, EC 4.1.1.32). Catalysed by phosphoenolpyruvate carboxykinase (GTP): IWA51_04055.
2. Phosphoenolpyruvate <=> 2-Phospho-D-glycerate. Reaction R00658. No gene is listed for this step.
3. 2-Phospho-D-glycerate <=> 3-Phospho-D-glycerate. Reaction R01518 (IWA51_09365), as in step 8 of module M00001.
4. 3-Phospho-D-glycerate <=> 3-Phospho-D-glyceroyl phosphate. Reaction R01512 (IWA51_08800), as in step 2 of module M00165.
5. 3-Phospho-D-glyceroyl phosphate <=> D-Glyceraldehyde 3-phosphate. Reaction R01061 (gap), as in step 3 of module M00165.
6. D-Glyceraldehyde 3-phosphate <=> Glycerone phosphate. Reaction R01015 (IWA51_08795), as in step 4 of module M00165.
7. Glycerone phosphate + D-Glyceraldehyde 3-phosphate <=> D-Fructose 1,6-bisphosphate. Reaction R01068 (IWA51_08255), as in step 5 of module M00165.
8. D-Fructose 1,6-bisphosphate <=> D-Fructose 6-phosphate. Reaction R00762. No gene is listed for this step.

## Riboflavin biosynthesis, plants and bacteria, GTP => riboflavin/FMN/FAD (module M00125, partly present)
1. GTP <=> 2,5-Diamino-6-(5-phospho-D-ribosylamino)pyrimidin-4(3H)-one. GTP + 4 H2O <=> Formate + 2,5-Diamino-6-(5-phospho-D-ribosylamino)pyrimidin-4(3H)-one + 2 Orthophosphate (R00425, EC 3.5.4.25). Catalysed by 3,4-dihydroxy 2-butanone 4-phosphate synthase / GTP cyclohydrolase II: IWA51_05150.
2. 2,5-Diamino-6-(5-phospho-D-ribosylamino)pyrimidin-4(3H)-one <=> 5-Amino-6-(5'-phosphoribosylamino)uracil. 2,5-Diamino-6-(5-phospho-D-ribosylamino)pyrimidin-4(3H)-one + H2O <=> 5-Amino-6-(5'-phosphoribosylamino)uracil + Ammonia (R03459, EC 3.5.4.26). Catalysed by diaminohydroxyphosphoribosylaminopyrimidine deaminase / 5-amino-6-(5-phosphoribosylamino)uracil reductase: ribD (IWA51_05140).
3. 5-Amino-6-(5'-phosphoribosylamino)uracil <=> 5-Amino-6-(5'-phospho-D-ribitylamino)uracil. 5-Amino-6-(5'-phospho-D-ribitylamino)uracil + NADP+ <=> 5-Amino-6-(5'-phosphoribosylamino)uracil + NADPH + H+ (R03458, EC 1.1.1.193). Catalysed by diaminohydroxyphosphoribosylaminopyrimidine deaminase / 5-amino-6-(5-phosphoribosylamino)uracil reductase: ribD.
4. 5-Amino-6-(5'-phospho-D-ribitylamino)uracil <=> 5-Amino-6-(1-D-ribitylamino)uracil. Reaction R07280. No gene is listed for this step.
5. New starting compound: D-Ribulose 5-phosphate <=> L-3,4-Dihydroxybutan-2-one 4-phosphate. D-Ribulose 5-phosphate <=> L-3,4-Dihydroxybutan-2-one 4-phosphate + Formate (R07281, EC 4.1.99.12). Catalysed by 3,4-dihydroxy 2-butanone 4-phosphate synthase / GTP cyclohydrolase II: IWA51_05150.
6. 5-Amino-6-(1-D-ribitylamino)uracil + L-3,4-Dihydroxybutan-2-one 4-phosphate <=> 6,7-Dimethyl-8-(D-ribityl)lumazine. 5-Amino-6-(1-D-ribitylamino)uracil + L-3,4-Dihydroxybutan-2-one 4-phosphate <=> 6,7-Dimethyl-8-(D-ribityl)lumazine + 2 H2O + Orthophosphate (R04457, EC 2.5.1.78). Catalysed by 6,7-dimethyl-8-ribityllumazine synthase: IWA51_05155.
7. 6,7-Dimethyl-8-(D-ribityl)lumazine <=> Riboflavin. 2 6,7-Dimethyl-8-(D-ribityl)lumazine <=> Riboflavin + 5-Amino-6-(1-D-ribitylamino)uracil (R00066, EC 2.5.1.9). Catalysed by riboflavin synthase: IWA51_05145.
8. Riboflavin <=> FMN. Reaction R00549. No gene is listed for this step.
9. FMN <=> FAD. Reaction R00161. No gene is listed for this step.

## Pimeloyl-ACP biosynthesis, BioC-BioH pathway, malonyl-ACP => pimeloyl-ACP (module M00572, partly present)
1. Malonyl-[acyl-carrier protein] <=> Malonyl-[acp] methyl ester. Reaction R09543. No gene is listed for this step.
2. Malonyl-[acp] methyl ester <=> 3-Ketoglutaryl-[acp] methyl ester. Malonyl-[acp] methyl ester + Malonyl-[acyl-carrier protein] <=> 3-Ketoglutaryl-[acp] methyl ester + CO2 + Acyl-carrier protein (R10115, EC 2.3.1.179). Catalysed by 3-oxoacyl-[acyl-carrier-protein] synthase II: fabF.
3. 3-Ketoglutaryl-[acp] methyl ester <=> 3-Hydroxyglutaryl-[acp] methyl ester. 3-Ketoglutaryl-[acp] methyl ester + NADPH + H+ <=> 3-Hydroxyglutaryl-[acp] methyl ester + NADP+ (R10116, EC 1.1.1.100). Catalysed by 3-oxoacyl-[acyl-carrier protein] reductase: IWA51_04905, IWA51_05950, fabG, IWA51_11235.
4. 3-Hydroxyglutaryl-[acp] methyl ester <=> Enoylglutaryl-[acp] methyl ester. 3-Hydroxyglutaryl-[acp] methyl ester <=> Enoylglutaryl-[acp] methyl ester + H2O (R10117, EC 4.2.1.59). Catalysed by 3-hydroxyacyl-[acyl-carrier-protein] dehydratase: fabZ.
5. Enoylglutaryl-[acp] methyl ester <=> Glutaryl-[acp] methyl ester. Reaction R10118. No gene is listed for this step.
6. Glutaryl-[acp] methyl ester <=> 3-Ketopimeloyl-[acp] methyl ester. Glutaryl-[acp] methyl ester + Malonyl-[acyl-carrier protein] <=> 3-Ketopimeloyl-[acp] methyl ester + CO2 + Acyl-carrier protein (R10119, EC 2.3.1.179). Catalysed by 3-oxoacyl-[acyl-carrier-protein] synthase II: fabF.
7. 3-Ketopimeloyl-[acp] methyl ester <=> 3-Hydroxypimeloyl-[acp] methyl ester. 3-Ketopimeloyl-[acp] methyl ester + NADPH + H+ <=> 3-Hydroxypimeloyl-[acp] methyl ester + NADP+ (R10120, EC 1.1.1.100). Catalysed by 3-oxoacyl-[acyl-carrier protein] reductase: IWA51_04905, IWA51_05950, fabG, IWA51_11235.
8. 3-Hydroxypimeloyl-[acp] methyl ester <=> Enoylpimeloyl-[acp] methyl ester. 3-Hydroxypimeloyl-[acp] methyl ester <=> Enoylpimeloyl-[acp] methyl ester + H2O (R10121, EC 4.2.1.59). Catalysed by 3-hydroxyacyl-[acyl-carrier-protein] dehydratase: fabZ.
9. Enoylpimeloyl-[acp] methyl ester <=> Pimeloyl-[acyl-carrier protein] methyl ester. Reaction R10122. No gene is listed for this step.
10. Pimeloyl-[acyl-carrier protein] methyl ester <=> Pimeloyl-[acyl-carrier protein]. Reaction R09725. No gene is listed for this step.

## Tryptophan biosynthesis, chorismate => tryptophan (module M00023, partly present)
1. Chorismate <=> Anthranilate. Chorismate + Ammonia <=> Anthranilate + Pyruvate + H2O (R00985, EC 4.1.3.27). Catalysed by anthranilate synthase component I: IWA51_10750; anthranilate synthase/phosphoribosyltransferase: IWA51_10755. Alternatively: Chorismate + L-Glutamine <=> Anthranilate + Pyruvate + L-Glutamate (R00986, EC 4.1.3.27). Catalysed by anthranilate synthase component I: IWA51_10750; anthranilate synthase/phosphoribosyltransferase: IWA51_10755.
2. Anthranilate <=> N-(5-Phospho-D-ribosyl)anthranilate. N-(5-Phospho-D-ribosyl)anthranilate + Diphosphate <=> Anthranilate + 5-Phospho-alpha-D-ribose 1-diphosphate (R01073, EC 2.4.2.18). Catalysed by anthranilate synthase/phosphoribosyltransferase: IWA51_10755.
3. N-(5-Phospho-D-ribosyl)anthranilate <=> 1-(2-Carboxyphenylamino)-1-deoxy-D-ribulose 5-phosphate. Reaction R03509. No gene is listed for this step.
4. 1-(2-Carboxyphenylamino)-1-deoxy-D-ribulose 5-phosphate <=> Indoleglycerol phosphate. 1-(2-Carboxyphenylamino)-1-deoxy-D-ribulose 5-phosphate <=> Indoleglycerol phosphate + CO2 + H2O (R03508, EC 4.1.1.48). Catalysed by indole-3-glycerol phosphate synthase: IWA51_10760.
5. Indoleglycerol phosphate <=> L-Tryptophan. L-Serine + Indoleglycerol phosphate <=> L-Tryptophan + D-Glyceraldehyde 3-phosphate + H2O (R02722, EC 4.2.1.20). Catalysed by tryptophan synthase alpha chain: trpA (IWA51_10770); tryptophan synthase beta chain: trpB (IWA51_10765).

## Thiamine biosynthesis, prokaryotes, AIR (+ DXP/tyrosine) => TMP/TPP (module M00127, partly present)
1. Sulfur-carrier protein <=> Adenylyl-[sulfur-carrier protein]. Reaction R07459. No gene is listed for this step.
2. Adenylyl-[sulfur-carrier protein] <=> Thiocarboxy-[sulfur-carrier protein]. [Enzyme]-S-sulfanylcysteine + Adenylyl-[sulfur-carrier protein] + Reduced acceptor <=> AMP + Thiocarboxy-[sulfur-carrier protein] + [Enzyme]-cysteine + Acceptor (R07461, EC 2.8.1.4). Catalysed by tRNA uracil 4-sulfurtransferase: thiI (IWA51_07460).
3. New starting compound: L-Tyrosine <=> Iminoglycine. L-Tyrosine + S-Adenosyl-L-methionine + Reduced acceptor <=> Iminoglycine + 4-Cresol + 5'-Deoxyadenosine + L-Methionine + Acceptor (R10246, EC 4.1.99.19). Catalysed by 2-iminoacetate synthase: hydG (IWA51_00515).
4. 1-Deoxy-D-xylulose 5-phosphate + Iminoglycine + Thiocarboxy-[sulfur-carrier protein] <=> 2-[(2R,5Z)-2-Carboxy-4-methylthiazol-5(2H)-ylidene]ethyl phosphate. Reaction R10247. No gene is listed for this step.
5. 2-[(2R,5Z)-2-Carboxy-4-methylthiazol-5(2H)-ylidene]ethyl phosphate <=> 2-(2-Carboxy-4-methylthiazol-5-yl)ethyl phosphate. Reaction R09977. No gene is listed for this step.
6. New starting compound: Aminoimidazole ribotide <=> 4-Amino-2-methyl-5-(phosphooxymethyl)pyrimidine. Aminoimidazole ribotide + S-Adenosyl-L-methionine <=> 4-Amino-2-methyl-5-(phosphooxymethyl)pyrimidine + 5'-Deoxyadenosine + L-Methionine + Formate + CO (R03472, EC 4.1.99.17). Catalysed by phosphomethylpyrimidine synthase: thiC (IWA51_00310).
7. 4-Amino-2-methyl-5-(phosphooxymethyl)pyrimidine <=> 4-Amino-5-hydroxymethyl-2-methylpyrimidine diphosphate. Reaction R04509 (thiD), as in step 3 of module M00899.
8. 4-Amino-5-hydroxymethyl-2-methylpyrimidine diphosphate + 2-(2-Carboxy-4-methylthiazol-5-yl)ethyl phosphate <=> Thiamin monophosphate. 4-Amino-5-hydroxymethyl-2-methylpyrimidine diphosphate + 2-(2-Carboxy-4-methylthiazol-5-yl)ethyl phosphate <=> Thiamin monophosphate + Diphosphate + CO2 (R10712, EC 2.5.1.3). Catalysed by thiamine-phosphate pyrophosphorylase: thiE.
9. Thiamin monophosphate <=> Thiamin diphosphate. Reaction R00617. No gene is listed for this step.

## Pyrimidine deoxyribonucleotide biosynthesis, UDP => dTTP (module M00938, partly present)
1. UDP <=> dUDP. Reaction R02018. No gene is listed for this step.
2. dUDP <=> dUTP. ATP + dUDP <=> ADP + dUTP (R02331, EC 2.7.4.6). Catalysed by nucleoside-diphosphate kinase: ndk.
3. dUTP <=> dUMP. dUTP + H2O <=> dUMP + Diphosphate (R02100, EC 3.6.1.23). Catalysed by dUTP diphosphatase: dut (IWA51_08485).
4. dUMP <=> dTMP. 5,10-Methylenetetrahydrofolate + dUMP + NADPH + H+ <=> Tetrahydrofolate + dTMP + NADP+ (R06613, EC 2.1.1.148). Catalysed by thymidylate synthase (FAD): IWA51_10625.
5. dTMP <=> dTDP. ATP + dTMP <=> ADP + dTDP (R02094, EC 2.7.4.9). Catalysed by dTMP kinase: tmk (IWA51_04780).
6. dTDP <=> dTTP. ATP + dTDP <=> ADP + dTTP (R02093, EC 2.7.4.6). Catalysed by nucleoside-diphosphate kinase: ndk.

## Guanine ribonucleotide biosynthesis, IMP => GDP,GTP (module M00050, partly present)
1. IMP <=> Xanthosine 5'-phosphate. IMP + NAD+ + H2O <=> Xanthosine 5'-phosphate + NADH + H+ (R01130, EC 1.1.1.205). Catalysed by IMP dehydrogenase: IWA51_10125.
2. Xanthosine 5'-phosphate <=> GMP. ATP + Xanthosine 5'-phosphate + Ammonia <=> AMP + Diphosphate + GMP (R01230, EC 6.3.5.2). Catalysed by GMP synthase (glutamine-hydrolysing): guaA (IWA51_09265). Alternatively: ATP + Xanthosine 5'-phosphate + L-Glutamine + H2O <=> AMP + Diphosphate + GMP + L-Glutamate (R01231, EC 6.3.5.2). Catalysed by GMP synthase (glutamine-hydrolysing): guaA.
3. GMP <=> GDP. Reaction R00332. No gene is listed for this step.
4. GDP <=> GTP. ATP + GDP <=> ADP + GTP (R00330, EC 2.7.4.6). Catalysed by nucleoside-diphosphate kinase: ndk.

## Deoxyribonucleotide biosynthesis, ADP/GDP/CDP/UDP => dATP/dGTP/dCTP/dUTP (module M00053, partly present)
1. ADP <=> dADP. Reaction R02017. No gene is listed for this step.
2. dADP <=> dATP. ATP + dADP <=> ADP + dATP (R01137, EC 2.7.4.6). Catalysed by nucleoside-diphosphate kinase: ndk.
3. New starting compound: GDP <=> dGDP. Reaction R02019. No gene is listed for this step.
4. dGDP <=> dGTP. ATP + dGDP <=> ADP + dGTP (R01857, EC 2.7.4.6). Catalysed by nucleoside-diphosphate kinase: ndk.
5. New starting compound: CDP <=> dCDP. Reaction R02024. No gene is listed for this step.
6. dCDP <=> dCTP. ATP + dCDP <=> ADP + dCTP (R02326, EC 2.7.4.6). Catalysed by nucleoside-diphosphate kinase: ndk.
7. New starting compound: UDP <=> dUDP. Reaction R02018. No gene is listed for this step.
8. dUDP <=> dUTP. Reaction R02331 (ndk), as in step 2 of module M00938.

## Adenine ribonucleotide degradation, AMP => Urate (module M00958, partly present)
1. AMP <=> IMP. Reaction R00181. No gene is listed for this step.
2. IMP <=> Inosine. IMP + H2O <=> Inosine + Orthophosphate (R01126, EC 3.1.3.5). Catalysed by 5'/3'-nucleotidase: IWA51_05830.
3. From the substrate of step 1: AMP <=> Adenosine. AMP + H2O <=> Adenosine + Orthophosphate (R00183, EC 3.1.3.5). Catalysed by 5'/3'-nucleotidase: IWA51_05830.
4. Adenosine <=> Inosine. Adenosine + H2O <=> Inosine + Ammonia (R01560, EC 3.5.4.4). Catalysed by adenosine deaminase: add (IWA51_10895); purine-nucleoside/S-methyl-5'-thioadenosine phosphorylase / adenosine deaminase: IWA51_05175.
5. Inosine <=> Hypoxanthine. Inosine + Orthophosphate <=> Hypoxanthine + alpha-D-Ribose 1-phosphate (R01863, EC 2.4.2.1). Catalysed by purine-nucleoside phosphorylase: deoD (IWA51_05200); purine-nucleoside/S-methyl-5'-thioadenosine phosphorylase / adenosine deaminase: IWA51_05175.
6. Hypoxanthine <=> Xanthine. Reaction R01768 or R01769. No gene is listed for this step.
7. Xanthine <=> Urate. Reaction R02103 or R02107. No gene is listed for this step.

## UDP-MurNAc biosynthesis, Fru-6P => UDP-MurNAc (module M00995, partly present)
1. D-Fructose 6-phosphate <=> D-Glucosamine 6-phosphate. L-Glutamine + D-Fructose 6-phosphate <=> L-Glutamate + D-Glucosamine 6-phosphate (R00768, EC 2.6.1.16). Catalysed by glutamine---fructose-6-phosphate transaminase (isomerizing): glmS (IWA51_01345).
2. D-Glucosamine 6-phosphate <=> alpha-D-Glucosamine 1-phosphate. Reaction R02060. No gene is listed for this step.
3. alpha-D-Glucosamine 1-phosphate <=> N-Acetyl-alpha-D-glucosamine 1-phosphate. Reaction R05332. No gene is listed for this step.
4. N-Acetyl-alpha-D-glucosamine 1-phosphate <=> UDP-N-acetyl-alpha-D-glucosamine. Reaction R00416. No gene is listed for this step.
5. UDP-N-acetyl-alpha-D-glucosamine <=> UDP-N-acetyl-3-(1-carboxyvinyl)-D-glucosamine. Phosphoenolpyruvate + UDP-N-acetyl-alpha-D-glucosamine <=> UDP-N-acetyl-3-(1-carboxyvinyl)-D-glucosamine + Orthophosphate (R00660, EC 2.5.1.7). Catalysed by UDP-N-acetylglucosamine 1-carboxyvinyltransferase: murA (IWA51_11220).
6. UDP-N-acetyl-3-(1-carboxyvinyl)-D-glucosamine <=> UDP-N-acetylmuramate. UDP-N-acetylmuramate + NAD+ <=> UDP-N-acetyl-3-(1-carboxyvinyl)-D-glucosamine + NADH + H+ (R03191, EC 1.3.1.98). Catalysed by UDP-N-acetylmuramate dehydrogenase: murB (IWA51_11135). Alternatively: UDP-N-acetylmuramate + NADP+ <=> UDP-N-acetyl-3-(1-carboxyvinyl)-D-glucosamine + NADPH + H+ (R03192, EC 1.3.1.98). Catalysed by UDP-N-acetylmuramate dehydrogenase: murB.

## Tyrosine biosynthesis, chorismate => HPP => tyrosine (module M00025, partly present)
1. Chorismate <=> Prephenate (R01715, EC 5.4.99.5). Catalysed by chorismate mutase: IWA51_06165.
2. Prephenate <=> 3-(4-Hydroxyphenyl)pyruvate. Prephenate + NAD+ <=> 3-(4-Hydroxyphenyl)pyruvate + CO2 + NADH + H+ (R01728, EC 1.3.1.12). Catalysed by prephenate dehydrogenase: IWA51_04375.
3. 3-(4-Hydroxyphenyl)pyruvate <=> L-Tyrosine. L-Tyrosine + 2-Oxoglutarate <=> 3-(4-Hydroxyphenyl)pyruvate + L-Glutamate (R00734, EC 2.6.1.1, 2.6.1.9). Catalysed by histidinol-phosphate aminotransferase: hisC; aspartate aminotransferase: IWA51_06335.

## Isoleucine biosynthesis, pyruvate => 2-oxobutanoate (module M00535, partly present)
1. Pyruvate <=> (R)-2-Methylmalate. Reaction R07399. No gene is listed for this step.
2. (R)-2-Methylmalate <=> 2-Methylmaleate. (R)-2-Methylmalate <=> 2-Methylmaleate + H2O (R03896, EC 4.2.1.35). Catalysed by 3-isopropylmalate/(R)-2-methylmalate dehydratase large subunit: IWA51_07325; 3-isopropylmalate/(R)-2-methylmalate dehydratase small subunit: IWA51_07330.
3. 2-Methylmaleate <=> D-erythro-3-Methylmalate. 2-Methylmaleate + H2O <=> D-erythro-3-Methylmalate (R03898, EC 4.2.1.35). Catalysed by 3-isopropylmalate/(R)-2-methylmalate dehydratase large subunit: IWA51_07325; 3-isopropylmalate/(R)-2-methylmalate dehydratase small subunit: IWA51_07330.
4. D-erythro-3-Methylmalate <=> 2-Oxobutanoate. 2-Oxobutanoate + CO2 + NADH + H+ <=> D-erythro-3-Methylmalate + NAD+ (R00994, EC 1.1.1.85). Catalysed by 3-isopropylmalate dehydrogenase: leuB.

## Trehalose biosynthesis, D-glucose-1P => trehalose (module M00565, partly present)
1. D-Glucose 1-phosphate <=> ADP-glucose. ATP + D-Glucose 1-phosphate <=> Diphosphate + ADP-glucose (R00948, EC 2.7.7.27). Catalysed by glucose-1-phosphate adenylyltransferase: IWA51_07370.
2. ADP-glucose <=> Amylose. ADP-glucose + Amylose <=> ADP + Amylose (R02421, EC 2.4.1.21). Catalysed by starch synthase: IWA51_06170, glgA (IWA51_06340).
3. Amylose <=> Starch. Reaction R02110. No gene is listed for this step.
4. Starch <=> Maltodextrin. Starch + n H2O <=> (n+1) Maltodextrin (R11261, EC 3.2.1.68). Catalysed by isoamylase: glgX (IWA51_03780).
5. Maltodextrin <=> 1-alpha-D-[(1->4)-alpha-D-Glucosyl](n-1)-alpha-D-glucopyranoside. Reaction R01824. No gene is listed for this step.
6. 1-alpha-D-[(1->4)-alpha-D-Glucosyl](n-1)-alpha-D-glucopyranoside <=> alpha,alpha-Trehalose. Reaction R11256. No gene is listed for this step.

## Cysteine biosynthesis, methionine => cysteine (module M00609, partly present)
1. L-Methionine <=> S-Adenosyl-L-methionine. Orthophosphate + Diphosphate + S-Adenosyl-L-methionine <=> ATP + L-Methionine + H2O (R00177, EC 2.5.1.6). Catalysed by S-adenosylmethionine synthetase: metK (IWA51_11980).
2. S-Adenosyl-L-methionine <=> S-Adenosyl-L-homocysteine. Reaction R10404. No gene is listed for this step.
3. S-Adenosyl-L-homocysteine <=> S-Ribosyl-L-homocysteine. S-Adenosyl-L-homocysteine + H2O <=> S-Ribosyl-L-homocysteine + Adenine (R00194, EC 3.2.2.9). Catalysed by adenosylhomocysteine nucleosidase: IWA51_10715.
4. S-Ribosyl-L-homocysteine <=> L-Homocysteine. S-Ribosyl-L-homocysteine <=> (S)-4,5-Dihydroxypentane-2,3-dione + L-Homocysteine (R01291, EC 4.4.1.21). Catalysed by S-ribosylhomocysteine lyase: IWA51_10710.
